One subsystem of halo_keggmodel_10 (Halo-GEM), a genome-scale metabolic model of an organism that the file does not name: 19 reactions and 17 genes.

1. 5-amino-1-(5-phospho-D-ribosyl)imidazole formate-lyase (decarboxylating, 4-amino-2-methyl-5-phosphomethylpyrimidine-forming), EC 4.1.99.17
   S-Adenosyl-L-methionine + Aminoimidazole ribotide <-> Formate + L-Methionine + CO + 4-Amino-2-methyl-5-(phosphooxymethyl)pyrimidine + 5'-Deoxyadenosine  (system)
   Genes: g2916
   Note: Included by getKEGGModelFromOrganism (using HMMs)

2. ATP:4-amino-5-hydroxymethyl-2-methylpyrimidine 5-phosphotransferase, EC 2.7.1.49
   ATP + 4-Amino-5-hydroxymethyl-2-methylpyrimidine <-> ADP + 4-Amino-2-methyl-5-(phosphooxymethyl)pyrimidine  (system)
   Genes: g2152 or g1795 or g1907
   Note: Included by getKEGGModelFromOrganism (using HMMs)

3. ATP:4-amino-2-methyl-5-phosphomethylpyrimidine phosphotransferase, EC 2.7.4.7
   ATP + 4-Amino-2-methyl-5-(phosphooxymethyl)pyrimidine <-> ADP + 4-Amino-5-hydroxymethyl-2-methylpyrimidine diphosphate  (system)
   Genes: g2152 or g1795 or g1907
   Note: Included by getKEGGModelFromOrganism (using HMMs)

4. 2-methyl-4-amino-5-hydroxymethylpyrimidine-diphosphate:4-methyl-5-(2-phosphoethyl)-thiazole 2-methyl-4-aminopyridine-5-methenyltransferase, EC 2.5.1.3
   4-Methyl-5-(2-phosphooxyethyl)thiazole + 4-Amino-5-hydroxymethyl-2-methylpyrimidine diphosphate <-> Diphosphate + Thiamin monophosphate  (system)
   Genes: g2152 or g0344 or g1907
   Note: Included by getKEGGModelFromOrganism (using HMMs)

5. Thiamin diphosphate phosphohydrolase, EC 3.6.1.15, 3.6.1.-
   H2O + Thiamin diphosphate <-> Orthophosphate + Thiamin monophosphate  (system)
   Genes: g0438
   Note: Included by getKEGGModelFromOrganism (using HMMs)

6. ATP:thiamin-phosphate phosphotransferase, EC 2.7.4.16
   ATP + Thiamin monophosphate <-> ADP + Thiamin diphosphate  (system)
   Genes: g0629
   Note: Included by getKEGGModelFromOrganism (using HMMs)

7. ADP:thiamin-diphosphate phosphotransferase, EC 2.7.4.3
   ADP + Thiamin diphosphate <-> AMP + Thiamin triphosphate  (system)
   Genes: g1134
   Note: Included by getKEGGModelFromOrganism (using HMMs)

8. ATP:thiamine phosphotransferase, EC 2.7.1.89
   ATP + Thiamine <-> ADP + Thiamin monophosphate  (system)
   Genes: g2500
   Note: Included by getKEGGModelFromOrganism (using HMMs)

9. thiamin monophosphate phosphohydrolase, EC 3.1.3.1, 3.1.3.2, 3.1.3.100
   H2O + Thiamin monophosphate <-> Orthophosphate + Thiamine  (system)
   Genes: g0438
   Note: Included by getKEGGModelFromOrganism (using HMMs)

10. Thiamin hydrolase, EC 3.5.99.2
   H2O + Thiamine <-> H+ + 4-Amino-5-hydroxymethyl-2-methylpyrimidine + 5-(2-Hydroxyethyl)-4-methylthiazole  (system)
   Genes: g2917
   Note: Included by getKEGGModelFromOrganism (using HMMs)

11. 4-amino-5-aminomethyl-2-methylpyrimidine aminohydrolase, EC 3.5.99.2, 3.5.99.-
   H2O + 4-Amino-5-aminomethyl-2-methylpyrimidine <-> Ammonia + 4-Amino-5-hydroxymethyl-2-methylpyrimidine  (system)
   Genes: g2917
   Note: Included by getKEGGModelFromOrganism (using HMMs)

12. ATP:4-methyl-5-(2-hydroxyethyl)-thiazole 2-phosphotransferase, EC 2.7.1.50
   ATP + 5-(2-Hydroxyethyl)-4-methylthiazole <-> ADP + 4-Methyl-5-(2-phosphooxyethyl)thiazole  (system)
   Genes: g2153
   Note: Included by getKEGGModelFromOrganism (using HMMs)

13. 2-methyl-4-amino-5-hydroxymethylpyrimidine-diphosphate:2-(2-carboxy-4-methylthiazol-5-yl)ethyl phosphate 2-methyl-4-aminopyrimidine-5-methenyltransferase, EC 2.5.1.3
   4-Amino-5-hydroxymethyl-2-methylpyrimidine diphosphate + 2-(2-Carboxy-4-methylthiazol-5-yl)ethyl phosphate <-> CO2 + Diphosphate + Thiamin monophosphate  (system)
   Genes: g2152 or g0344 or g1907
   Note: Included by getKEGGModelFromOrganism (using HMMs)

14. 1-Deoxy-D-xylulose-5-phosphate pyruvate-lyase (carboxylating), EC 2.2.1.7
   Pyruvate + D-Glyceraldehyde 3-phosphate <-> CO2 + 1-Deoxy-D-xylulose 5-phosphate  (system)
   Genes: g1736
   Note: Included by getKEGGModelFromOrganism (using HMMs)

15. 1-deoxy-D-xylulose 5-phosphate:thiol sulfurtransferase, EC 2.8.1.10
   1-Deoxy-D-xylulose 5-phosphate + Iminoglycine + Thiocarboxy-[sulfur-carrier protein] <-> 2 H2O + Sulfur-carrier protein + 2-[(2R,5Z)-2-Carboxy-4-methylthiazol-5(2H)-ylidene]ethyl phosphate  (system)
   Genes: g1775
   Note: Included by getKEGGModelFromOrganism (using HMMs)

16. ATP:[sulfur-carrier protein] adenylyltransferase, EC 2.7.7.73, 2.7.7.80
   ATP + Sulfur-carrier protein <-> Diphosphate + Adenylyl-[sulfur-carrier protein]  (system)
   Genes: g3167 or g2547
   Note: Included by getKEGGModelFromOrganism (using HMMs)

17. [enzyme]-S-sulfanyl-L-cysteine:adenylyl-[sulfur-carrier protein] sulfurtransferase, EC 2.8.1.4, 2.8.1.11
   Reduced acceptor + [Enzyme]-S-sulfanylcysteine + Adenylyl-[sulfur-carrier protein] <-> AMP + Acceptor + [Enzyme]-cysteine + Thiocarboxy-[sulfur-carrier protein]  (system)
   Genes: g3167
   Note: Included by getKEGGModelFromOrganism (using HMMs)

18. L-cysteine:[enzyme]-cysteine sulfurtransferase, EC 2.8.1.7
   L-Cysteine + [Enzyme]-cysteine <-> L-Alanine + [Enzyme]-S-sulfanylcysteine  (system)
   Genes: g2613
   Note: Included by getKEGGModelFromOrganism (using HMMs)

19. glycine:oxygen oxidoreductase, EC 1.4.3.19
   Oxygen + Glycine <-> Hydrogen peroxide + Iminoglycine  (system)
   Genes: g1293
   Note: Included by getKEGGModelFromOrganism (using HMMs)

Genes: g0438, g0629, g2917, g2500, g2152, g0344, g1907, g1795, g2916, g2153, g1736, g3167, g2547, g2613, g1293, g1775, g1134

Subsystem: Thiamine metabolism